Model Exported from COBRA Toolbox (emilpaulitz/PCM): MetaCyc:pentose phosphate pathway (oxidative branch) I
Organism: an organism or community that the file does not name
5 reactions and 5 genes.

- Nicotinamide adenine dinucleotide phosphate + D-Glucose 6-phosphate + 0.00467452 prot_G00036 -> Nicotinamide adenine dinucleotide phosphate - reduced + 3 H+, proton + Glucono-delta-lactone-6-phosphate in the chloroplast. D-glucose-6-phosphate:NADP+ 1-oxidoreductase (EC 1.1.1.49), encoded by ATYo_0_1G18360.
- H2O, water + Glucono-delta-lactone-6-phosphate + 0.00244887 prot_G01413 -> H+, proton + 6-Phospho-D-gluconate in the chloroplast. 6-Phosphogluconolactonase (EC 3.1.1.31), encoded by ATYo_0_5G31130.
- Nicotinamide adenine dinucleotide phosphate + D-Glucose 6-phosphate + 0.00448611 prot_G00349 -> Nicotinamide adenine dinucleotide phosphate - reduced + 3 H+, proton + Glucono-delta-lactone-6-phosphate in the chloroplast. D-glucose-6-phosphate:NADP+ 1-oxidoreductase (EC 1.1.1.49), encoded by ATYo_0_1G32760.
- Nicotinamide adenine dinucleotide phosphate + D-Glucose 6-phosphate + 0.00447468 prot_G01309 -> Nicotinamide adenine dinucleotide phosphate - reduced + 3 H+, proton + Glucono-delta-lactone-6-phosphate in the chloroplast. D-glucose-6-phosphate:NADP+ 1-oxidoreductase (EC 1.1.1.49), encoded by ATYo_0_5G20890.
- Nicotinamide adenine dinucleotide phosphate + D-Glucose 6-phosphate + 0.0043669 prot_G01450 -> Nicotinamide adenine dinucleotide phosphate - reduced + 3 H+, proton + Glucono-delta-lactone-6-phosphate in the chloroplast. D-glucose-6-phosphate:NADP+ 1-oxidoreductase (EC 1.1.1.49), encoded by ATYo_0_5G36250.

Genes: ATYo_0_5G31130, ATYo_0_1G18360, ATYo_0_1G32760, ATYo_0_5G20890, ATYo_0_5G36250